One subsystem of Lactobacillus rhamnosus strain P4 (Tjmoutinho/Lactobacillus), a genome-scale metabolic model of Lacticaseibacillus rhamnosus: 3 reactions and 4 genes.
The model file names no subsystems; reactions are grouped by the subsystem or pathway that their identifiers have in BiGG, VMH, KEGG or MetaCyc, so a group may be only a fragment of its pathway.

reaction | equation | compartment | EC | gene rule | PMID
ATP:acetate phosphotransferase | ATP + Acetate <=> ADP + Acetylphosphate | cytosol | 2.7.2.1, 2.7.2.15 | 47715_._330_._peg_._1829 or 47715_._330_._peg_._884 | -
acetyl-CoA:phosphate acetyltransferase | Phosphate + Acetyl-CoA <=> CoA + Acetylphosphate | cytosol | 2.3.1.8 | 47715_._330_._peg_._2717 | -
L-arginine:taurine amidinotransferase | L-Arginine + Taurine <=> Ornithine + Taurocyamine | cytosol | 2.1.4.1 | 47715_._330_._peg_._1997 | -

Genes: 47715_._330_._peg_._1829, 47715_._330_._peg_._884, 47715_._330_._peg_._1997, 47715_._330_._peg_._2717

Subsystem: Taurine and hypotaurine metabolism